model_modified (SysBioChalmers/EnzymeConstrained_humanModels): Fatty acid biosynthesis (odd-chain)
Organism: Homo sapiens
29 reactions and 1 gene.

reaction | equation | compartment | EC | gene rule | PMID
HMR_2227 | [ACP] + propanoyl-CoA -> CoA + propanoyl-[ACP] | cytosol | 2.3.1.85 | FASN | -
HMR_2228 | H+ + malonyl-[ACP] + propanoyl-[ACP] -> [ACP] + 3-oxopentanoyl-[ACP] + CO2 | cytosol | 2.3.1.85 | FASN | -
HMR_2229 | 3-oxopentanoyl-[ACP] + H+ + NADPH -> 3-hydroxypentanoyl-[ACP] + NADP+ | cytosol | 2.3.1.85 | FASN | -
HMR_2230 | 3-hydroxypentanoyl-[ACP] -> (2E)-pentenoyl-[ACP] + H2O | cytosol | 2.3.1.85 | FASN | -
HMR_2231 | (2E)-pentenoyl-[ACP] + H+ + NADPH -> NADP+ + pentanoyl-[ACP] | cytosol | 2.3.1.85 | FASN | -
HMR_2232 | H+ + malonyl-[ACP] + pentanoyl-[ACP] -> [ACP] + 3-oxoheptanoyl-[ACP] + CO2 | cytosol | 2.3.1.85 | FASN | -
HMR_2233 | 3-oxoheptanoyl-[ACP] + H+ + NADPH -> 3-hydroxyheptanoyl-[ACP] + NADP+ | cytosol | 2.3.1.85 | FASN | -
HMR_2234 | 3-hydroxyheptanoyl-[ACP] -> (2E)-heptenoyl-[ACP] + H2O | cytosol | 2.3.1.85 | FASN | -
HMR_2235 | (2E)-heptenoyl-[ACP] + H+ + NADPH -> heptanoyl-[ACP] + NADP+ | cytosol | 2.3.1.85 | FASN | -
HMR_2236 | H+ + heptanoyl-[ACP] + malonyl-[ACP] -> [ACP] + 3-oxononanoyl-[ACP] + CO2 | cytosol | 2.3.1.85 | FASN | -
HMR_2237 | 3-oxononanoyl-[ACP] + H+ + NADPH -> 3-hydroxynonanoyl-[ACP] + NADP+ | cytosol | 2.3.1.85 | FASN | -
HMR_2238 | 3-hydroxynonanoyl-[ACP] -> (2E)-nonenoyl-[ACP] + H2O | cytosol | 2.3.1.85 | FASN | -
HMR_2239 | (2E)-nonenoyl-[ACP] + H+ + NADPH -> NADP+ + nonanoyl-[ACP] | cytosol | 2.3.1.85 | FASN | -
HMR_2240 | H+ + malonyl-[ACP] + nonanoyl-[ACP] -> [ACP] + 3-oxoundecanoyl-[ACP] + CO2 | cytosol | 2.3.1.85 | FASN | -
HMR_2241 | 3-oxoundecanoyl-[ACP] + H+ + NADPH -> 3-hydroxyundecanoyl-[ACP] + NADP+ | cytosol | 2.3.1.85 | FASN | -
HMR_2242 | 3-hydroxyundecanoyl-[ACP] -> (2E)-undecenoyl-[ACP] + H2O | cytosol | 2.3.1.85 | FASN | -
HMR_2243 | (2E)-undecenoyl-[ACP] + H+ + NADPH -> NADP+ + undecanoyl-[ACP] | cytosol | 2.3.1.85 | FASN | -
HMR_2244 | H+ + malonyl-[ACP] + undecanoyl-[ACP] -> [ACP] + 3-oxotridecanoyl-[ACP] + CO2 | cytosol | 2.3.1.85 | FASN | -
HMR_2245 | 3-oxotridecanoyl-[ACP] + H+ + NADPH -> 3-hydroxytridecanoyl-[ACP] + NADP+ | cytosol | 2.3.1.85 | FASN | -
HMR_2246 | 3-hydroxytridecanoyl-[ACP] -> (2E)-tridecenoyl-[ACP] + H2O | cytosol | 2.3.1.85 | FASN | -
HMR_2247 | (2E)-tridecenoyl-[ACP] + H+ + NADPH -> NADP+ + tridecanoyl-[ACP] | cytosol | 2.3.1.85 | FASN | -
HMR_2249 | H+ + malonyl-[ACP] + tridecanoyl-[ACP] -> [ACP] + 3-oxopentadecanoyl-[ACP] + CO2 | cytosol | 2.3.1.85 | FASN | -
HMR_2250 | 3-oxopentadecanoyl-[ACP] + H+ + NADPH -> 3-hydroxypentadecanoyl-[ACP] + NADP+ | cytosol | 2.3.1.85 | FASN | -
HMR_2251 | 3-hydroxypentadecanoyl-[ACP] -> (2E)-pentadecenoyl-[ACP] + H2O | cytosol | 2.3.1.85 | FASN | -
HMR_2252 | (2E)-pentadecenoyl-[ACP] + H+ + NADPH -> NADP+ + pentadecanoyl-[ACP] | cytosol | 2.3.1.85 | FASN | -
HMR_2254 | H+ + malonyl-[ACP] + pentadecanoyl-[ACP] -> [ACP] + 3-oxoheptadecanoyl-[ACP] + CO2 | cytosol | 2.3.1.85 | FASN | -
HMR_2255 | 3-oxoheptadecanoyl-[ACP] + H+ + NADPH -> 3-hydroxyheptadecanoyl-[ACP] + NADP+ | cytosol | 2.3.1.85 | FASN | -
HMR_2256 | 3-hydroxyheptadecanoyl-[ACP] -> (2E)-heptadecenoyl-[ACP] + H2O | cytosol | 2.3.1.85 | FASN | -
HMR_2257 | (2E)-heptadecenoyl-[ACP] + H+ + NADPH -> heptadecanoyl-[ACP] + NADP+ | cytosol | 2.3.1.85 | FASN | -